Pathway: Galactose metabolism - Sphingomonas sp. NIBR02145
KEGG pathway spnb00052
Organism: Sphingomonas sp. NIBR02145 (Prokaryotes > Bacteria > Alphaproteobacteria > Sphingomonas)
Derived from the reference map by orthology, which does not show that the pathway is active here.
Only part of this genome's gene assignments is listed here.
Class: Metabolism > Carbohydrate metabolism

Galactose degradation, Leloir pathway, galactose => alpha-D-glucose-1P (module M00632, partly present)
1. D-Galactose <=> alpha-D-Galactose (R10619, EC 5.1.3.3). Catalysed by aldose 1-epimerase: O3305_14085.
2. alpha-D-Galactose => alpha-D-Galactose 1-phosphate. Reaction R01092.
3. alpha-D-Galactose 1-phosphate + UDP-glucose <=> UDP-alpha-D-galactose + D-Glucose 1-phosphate. Reaction R00955.
4. UDP-alpha-D-galactose <=> UDP-glucose. UDP-glucose <=> UDP-alpha-D-galactose (R00291, EC 5.1.3.2). Catalysed by UDP-glucose 4-epimerase: galE (O3305_18100).

Further reactions
Lactose => alpha-D-Glucose + D-Galactose. Lactose + H2O <=> alpha-D-Glucose + D-Galactose (R01678, EC 3.2.1.23). Catalysed by beta-galactosidase: galA (O3305_06000).
alpha-D-Glucose <=> alpha-D-Glucose 6-phosphate. ATP + alpha-D-Glucose <=> ADP + alpha-D-Glucose 6-phosphate (R01786, EC 2.7.1.2). Catalysed by glucokinase: glk (O3305_02930), O3305_11135.
Galactan => D-Galactose. Galactan + H2O <=> D-Galactose + Galactan (R01105, EC 3.2.1.23). Catalysed by beta-galactosidase: galA.
Sucrose => D-Glucose + D-Fructose. Sucrose + H2O <=> D-Fructose + D-Glucose (R00801, EC 3.2.1.20). Catalysed by alpha-glucosidase: O3305_09990, O3305_16885.
D-Glucose 1-phosphate <=> UDP-glucose. UTP + D-Glucose 1-phosphate <=> Diphosphate + UDP-glucose (R00289, EC 2.7.7.9). Catalysed by UTP--glucose-1-phosphate uridylyltransferase: galU (O3305_12045), galU (O3305_23040).
